C_symbiosum (DriesClose/Validation-PaRMMoSaHN): platensimycin biosynthesis
Organism: an organism or community that the file does not name
62 reactions and 12 genes.

reaction | equation | compartment | EC | gene rule | PMID
rxn00337_c0: ATP:L-aspartate 4-phosphotransferase | ATP + L-Aspartate ⇌ ADP + 4-Phospho-L-aspartate | cytosol | 2.7.2.4 | NOEMGP_10365 | -
rxn01643_c0: L-Aspartate-4-semialdehyde:NADP+ oxidoreductase (phosphorylating) | Phosphate + NADP + L-Aspartate4-semialdehyde ⇌ H+ + NADPH + 4-Phospho-L-aspartate | cytosol | 1.2.1.11 | NOEMGP_01445 | -
rxn00598_c0: Succinyl-CoA:acetyl-CoA C-acyltransferase | CoA + 3-Oxoadipyl-CoA → Acetyl-CoA + Succinyl-CoA | cytosol | 2.3.1.9, 2.3.1.16 | NOEMGP_10645 or NOEMGP_14215 or NOEMGP_15040 | -
rxn00676_c0: acetyl-CoA:propanoyl-CoA 2-C-acetyltransferase | Acetyl-CoA + Propionyl-CoA ⇌ CoA + 2-Methylacetoacetyl-CoA | cytosol | 2.3.1.9, 2.3.1.16 | NOEMGP_10645 or NOEMGP_14215 or NOEMGP_15040 | -
rxn00874_c0: butanoyl-CoA:acetyl-CoA C-butanoyltransferase | Acetyl-CoA + Butyryl-CoA ⇌ CoA + 3-Oxohexanoyl-CoA | cytosol | 2.3.1.9, 2.3.1.16 | NOEMGP_10645 or NOEMGP_14215 or NOEMGP_15040 | -
rxn03249_c0: (S)-Hydroxyhexanoyl-CoA:NAD+ oxidoreductase | NAD + (S)-Hydroxyhexanoyl-CoA ⇌ H+ + NADH + 3-Oxohexanoyl-CoA | cytosol | 1.1.1.35 | NOEMGP_10635 or NOEMGP_14205 or NOEMGP_15045 | -
rxn02680_c0: Octanoyl-CoA:acetyl-CoA C-acyltransferase | Acetyl-CoA + Octanoyl-CoA ⇌ CoA + 3-Oxodecanoyl-CoA | cytosol | 2.3.1.9, 2.3.1.16 | NOEMGP_10645 or NOEMGP_14215 or NOEMGP_15040 | -
rxn03244_c0: (S)-Hydroxydecanoyl-CoA:NAD+ oxidoreductase | NAD + (S)-Hydroxydecanoyl-CoA ⇌ H+ + NADH + 3-Oxodecanoyl-CoA | cytosol | 1.1.1.35 | NOEMGP_10635 or NOEMGP_14205 or NOEMGP_15045 | -
rxn02804_c0: myristoyl-CoA:acetylCoA C-myristoyltransferase | Acetyl-CoA + Myristoyl-CoA ⇌ CoA + 3-Oxopalmitoyl-CoA | cytosol | 2.3.1.9, 2.3.1.16 | NOEMGP_10645 or NOEMGP_14215 or NOEMGP_15040 | -
rxn03239_c0: (S)-3-Hydroxyhexadecanoyl-CoA:NAD+ oxidoreductase | NAD + (S)-3-Hydroxyhexadecanoyl-CoA ⇌ H+ + NADH + 3-Oxopalmitoyl-CoA | cytosol | 1.1.1.35 | NOEMGP_10635 or NOEMGP_14205 or NOEMGP_15045 | -
rxn03243_c0: Decanoyl-CoA:acetyl-CoA C-acyltransferase | Acetyl-CoA + Decanoyl-CoA ⇌ CoA + 3-Oxododecanoyl-CoA | cytosol | 2.3.1.9, 2.3.1.16 | NOEMGP_10645 or NOEMGP_14215 or NOEMGP_15040 | -
rxn03242_c0: (S)-3-Hydroxydodecanoyl-CoA:NAD+ oxidoreductase | NAD + (S)-3-Hydroxydodecanoyl-CoA ⇌ H+ + NADH + 3-Oxododecanoyl-CoA | cytosol | 1.1.1.35 | NOEMGP_10635 or NOEMGP_14205 or NOEMGP_15045 | -
rxn03248_c0: Hexanoyl-CoA:acetyl-CoA C-acyltransferase | Acetyl-CoA + Hexanoyl-CoA ⇌ CoA + 3-Oxooctanoyl-CoA | cytosol | 2.3.1.9, 2.3.1.16 | NOEMGP_10645 or NOEMGP_14215 or NOEMGP_15040 | -
rxn03246_c0: (S)-Hydroxyoctanoyl-CoA:NAD+ oxidoreductase | NAD + (S)-Hydroxyoctanoyl-CoA ⇌ H+ + NADH + 3-Oxooctanoyl-CoA | cytosol | 1.1.1.35 | NOEMGP_10635 or NOEMGP_14205 or NOEMGP_15045 | -
rxn03796_c0: rxn03796 | CoA + Benzoyl acetyl-CoA ⇌ H+ + Acetyl-CoA + Benzoyl-CoA | cytosol | 2.3.1.9, 2.3.1.16 | NOEMGP_10645 or NOEMGP_14215 or NOEMGP_15040 | -
rxn05831_c0: Acyl-CoA:acetyl-CoA C-acyltransferase | Acetyl-CoA + Acyl-CoA ⇌ CoA + 3-Oxoacyl-CoA | cytosol | 2.3.1.9, 2.3.1.16 | NOEMGP_10645 or NOEMGP_14215 or NOEMGP_15040 | -
rxn06037_c0: (3S)-3-Hydroxyacyl-CoA:NAD+ oxidoreductase | NAD + (S)-3-Hydroxyacyl-CoA ⇌ H+ + NADH + 3-Oxoacyl-CoA | cytosol | 1.1.1.35 | NOEMGP_10635 or NOEMGP_14205 or NOEMGP_15045 | -
rxn06510_c0: Lauroyl-CoA:acetyl-CoA C-acyltransferase | Acetyl-CoA + Lauroyl-CoA ⇌ CoA + 3-Oxotetradecanoyl-CoA | cytosol | 2.3.1.9, 2.3.1.16 | NOEMGP_10645 or NOEMGP_14215 or NOEMGP_15040 | -
rxn06777_c0: (S)-3-Hydroxytetradecanoyl-CoA:NAD+ oxidoreductase | H+ + NADH + 3-Oxotetradecanoyl-CoA → NAD + (S)-3-Hydroxytetradecanoyl-CoA | cytosol | 1.1.1.35 | NOEMGP_10635 or NOEMGP_14205 or NOEMGP_15045 | -
rxn03241_c0: (S)-3-Hydroxytetradecanoyl-CoA hydro-lyase | (S)-3-Hydroxytetradecanoyl-CoA ⇌ H2O + (2E)-Tetradecenoyl-CoA | cytosol | 4.2.1.74 | NOEMGP_10640 or NOEMGP_10675 or NOEMGP_14210 or NOEMGP_15035 | -
rxn07681_c0: rxn07681 | Acetyl-CoA + OPC6-CoA ⇌ CoA + 3-Oxo-OPC8-CoA | cytosol | 2.3.1.9, 2.3.1.16 | NOEMGP_10645 or NOEMGP_14215 or NOEMGP_15040 | -
rxn07680_c0: rxn07680 | NAD + 3-Hydroxy-OPC8-CoA ⇌ H+ + NADH + 3-Oxo-OPC8-CoA | cytosol | 1.1.1.35 | NOEMGP_10635 or NOEMGP_14205 or NOEMGP_15045 | -
rxn07685_c0: rxn07685 | Acetyl-CoA + OPC4-CoA ⇌ CoA + 3-Oxo-OPC6-CoA | cytosol | 2.3.1.9, 2.3.1.16 | NOEMGP_10645 or NOEMGP_14215 or NOEMGP_15040 | -
rxn07684_c0: rxn07684 | NAD + 3-Hydroxy-OPC6-CoA ⇌ H+ + NADH + 3-Oxo-OPC6-CoA | cytosol | 1.1.1.35 | NOEMGP_10635 or NOEMGP_14205 or NOEMGP_15045 | -
rxn07689_c0: rxn07689 | Acetyl-CoA + (+)-7-Isojasmonic acid CoA ⇌ CoA + 3-Oxo-OPC4-CoA | cytosol | 2.3.1.9, 2.3.1.16 | NOEMGP_10645 or NOEMGP_14215 or NOEMGP_15040 | -
rxn07688_c0: rxn07688 | NAD + 3-Hydroxy-OPC4-CoA ⇌ H+ + NADH + 3-Oxo-OPC4-CoA | cytosol | 1.1.1.35 | NOEMGP_10635 or NOEMGP_14205 or NOEMGP_15045 | -
rxn07727_c0: rxn07727 | Acetyl-CoA + (4Z,7Z,10Z,13Z,16Z,19Z)-Docosahexaenoyl-CoA ⇌ CoA + (6Z,9Z,12Z,15Z,18Z,21Z)-3-Oxotetracosahexa-6,9,12,15,18,21-enoyl-CoA | cytosol | 2.3.1.9, 2.3.1.16 | NOEMGP_10645 or NOEMGP_14215 or NOEMGP_15040 | -
rxn07743_c0: rxn07743 | Acetyl-CoA + (4Z,7Z,10Z,13Z,16Z)-Docosapentaenoyl-CoA ⇌ CoA + (6Z,9Z,12Z,15Z,18Z)-3-Oxotetracosapenta-6,9,12,15,18-enoyl-CoA | cytosol | 2.3.1.9, 2.3.1.16 | NOEMGP_10645 or NOEMGP_14215 or NOEMGP_15040 | -
rxn07880_c0: 7-methyl-3-oxo-6-octenoyl-CoA:acetyl-CoA C-acyltransferase | CoA + 7-Methyl-3-oxo-6-octenoyl-CoA ⇌ Acetyl-CoA + 5-Methylhex-4-enoyl-CoA | cytosol | 2.3.1.9, 2.3.1.16 | NOEMGP_10645 or NOEMGP_14215 or NOEMGP_15040 | -
rxn07884_c0: 3-methylcrotonyl-CoA:acetyl-CoA C-acyltransferase | CoA + 5-Methyl-3-oxo-4-hexenoyl-CoA ⇌ H+ + Acetyl-CoA + Dimethylacryloyl-CoA | cytosol | 2.3.1.9, 2.3.1.16 | NOEMGP_10645 or NOEMGP_14215 or NOEMGP_15040 | -
rxn02888_c0: 3-Hydroxyisopentyl-CoA hydro-lyase | 3-Hydroxyisovaleryl-CoA ⇌ H2O + H+ + Dimethylacryloyl-CoA | cytosol | 4.2.1.17 | NOEMGP_10640 or NOEMGP_10675 or NOEMGP_14210 or NOEMGP_15035 | -
rxn01451_c0: (S)-3-Hydroxybutanoyl-CoA:NAD+ oxidoreductase | NAD + (S)-3-Hydroxybutyryl-CoA ⇌ H+ + NADH + Acetoacetyl-CoA | cytosol | 1.1.1.35 | NOEMGP_10635 or NOEMGP_14205 or NOEMGP_15045 | -
rxn02181_c0: 3-Hydroxypropionyl-CoA hydro-lyase | 3-Hydroxypropanoyl-CoA ⇌ H2O + Acrylyl-CoA | cytosol | 4.2.1.116 | NOEMGP_10640 or NOEMGP_10675 or NOEMGP_14210 or NOEMGP_15035 | -
rxn02911_c0: (S)-3-Hydroxydodecanoyl-CoA hydro-lyase | (S)-3-Hydroxydodecanoyl-CoA ⇌ H2O + (2E)-Dodecenoyl-CoA | cytosol | 4.2.1.74 | NOEMGP_10640 or NOEMGP_10675 or NOEMGP_14210 or NOEMGP_15035 | -
rxn02934_c0: (2S,3S)-3-Hydroxy-2-methylbutanoyl-CoA hydro-liase | 2-methyl-3-hydroxy-butyryl-CoA ⇌ H2O + Tiglyl-CoA | cytosol | 4.2.1.17 | NOEMGP_10640 or NOEMGP_10675 or NOEMGP_14210 or NOEMGP_15035 | -
rxn13450_c0: Enoyl-CoA-hydratase-1 | H2O + H+ + Tiglyl-CoA ⇌ 3-Hydroxy-2-methyl-butyryl-CoA | cytosol | 4.2.1.17 | NOEMGP_10640 or NOEMGP_10675 or NOEMGP_14210 or NOEMGP_15035 | -
rxn02949_c0: (S)-3-Hydroxyisobutyryl-CoA hydro-lyase | H2O + Methacrylyl-CoA ⇌ (S)-3-Hydroxyisobutyryl-CoA | cytosol | 4.2.1.17 | NOEMGP_10640 or NOEMGP_10675 or NOEMGP_14210 or NOEMGP_15035 | -
rxn03240_c0: (S)-3-Hydroxyhexadecanoyl-CoA hydro-lyase | (S)-3-Hydroxyhexadecanoyl-CoA ⇌ H2O + (2E)-Hexadecenoyl-CoA | cytosol | 4.2.1.74 | NOEMGP_10640 or NOEMGP_10675 or NOEMGP_14210 or NOEMGP_15035 | -
rxn03245_c0: (S)-Hydroxydecanoyl-CoA hydro-lyase | (S)-Hydroxydecanoyl-CoA ⇌ H2O + (2E)-Decenoyl-CoA | cytosol | 4.2.1.74 | NOEMGP_10640 or NOEMGP_10675 or NOEMGP_14210 or NOEMGP_15035 | -
rxn03247_c0: (S)-Hydroxyoctanoyl-CoA hydro-lyase | (S)-Hydroxyoctanoyl-CoA ⇌ H2O + (2E)-Octenoyl-CoA | cytosol | 4.2.1.74 | NOEMGP_10640 or NOEMGP_10675 or NOEMGP_14210 or NOEMGP_15035 | -
rxn03250_c0: (S)-Hydroxyhexanoyl-CoA hydro-lyase | (S)-Hydroxyhexanoyl-CoA ⇌ H2O + (2E)-Hexenoyl-CoA | cytosol | 4.2.1.74 | NOEMGP_10640 or NOEMGP_10675 or NOEMGP_14210 or NOEMGP_15035 | -
rxn03287_c0: 3alpha,7alpha,24-trihydroxy-5beta-cholestanoyl-CoA:NAD+ oxidoreductase | NAD + 3alpha,7alpha,24-Trihydroxy-5beta-cholestanoyl-CoA ⇌ H+ + NADH + 3alpha,7alpha-Dihydroxy-5beta-24-oxocholestanoyl-CoA | cytosol | 1.1.1.35 | NOEMGP_10635 or NOEMGP_14205 or NOEMGP_15045 | -
rxn03288_c0: acetyl-CoA C-acyltransferase, putative / 3-ketoacyl-CoA thiolase, putative | CoA + 3alpha,7alpha-Dihydroxy-5beta-24-oxocholestanoyl-CoA → Propionyl-CoA + Chenodeoxyglycocholoyl-CoA | cytosol | 2.3.1.9, 2.3.1.16 | NOEMGP_10645 or NOEMGP_14215 or NOEMGP_15040 | -
rxn03289_c0: 3alpha,7alpha,12alpha,24-tetrahydroxy-5beta-cholestanoyl-CoA:NAD+ oxidoreductase | NAD + 3alpha,7alpha,12alpha,24-Tetrahydroxy-5beta-cholestanoyl-CoA ⇌ H+ + NADH + 3alpha,7alpha,12alpha-Trihydroxy-5beta-24-oxocholestanoyl-CoA | cytosol | 1.1.1.35 | NOEMGP_10635 or NOEMGP_14205 or NOEMGP_15045 | -
rxn15495_c0: 3alpha,7alpha,12alpha,24-tetrahydroxy-5beta-cholestanoyl-CoA:NAD+ oxidoreductase | NAD + (24R,25R)-3alpha,7alpha,12alpha,24-Tetrahydroxy-5beta-cholestan-26- oyl-CoA ⇌ H+ + NADH + 3alpha,7alpha,12alpha-Trihydroxy-5beta-24-oxocholestanoyl-CoA | cytosol | 1.1.1.35 | NOEMGP_10635 or NOEMGP_14205 or NOEMGP_15045 | -
rxn03860_c0: (3S)-3-Hydroxyacyl-CoA:NAD+ oxidoreductase | NAD + (Hydroxymethylphenyl)succinyl-CoA ⇌ H+ + NADH + Benzoylsuccinyl-CoA | cytosol | 1.1.1.35 | NOEMGP_10635 or NOEMGP_14205 or NOEMGP_15045 | -
rxn04274_c0: cis-2-Methyl-5-isopropylhexa-2,5-dienoyl-CoA hydro-lyase | H2O + cis-2-Methyl-5-isopropylhexa-2,5-dienoyl-CoA ⇌ 3-Hydroxy-2,6-dimethyl-5-methylene-heptanoyl-CoA | cytosol | 4.2.1.17 | NOEMGP_10640 or NOEMGP_10675 or NOEMGP_14210 or NOEMGP_15035 | -
rxn04275_c0: trans-2-Methyl-5-isopropylhexa-2,5-dienoyl-CoA hydro-lyase | H2O + trans-2-Methyl-5-isopropylhexa-2,5-dienoyl-CoA ⇌ 3-Hydroxy-2,6-dimethyl-5-methylene-heptanoyl-CoA | cytosol | 4.2.1.17 | NOEMGP_10640 or NOEMGP_10675 or NOEMGP_14210 or NOEMGP_15035 | -
rxn04750_c0: (S)-3-hydroxyacyl-CoA:NAD+ oxidoreductase | H+ + NADH + 3-Oxoadipyl-CoA → NAD + (3S)-3-Hydroxyadipyl-CoA | cytosol | 1.1.1.35 | NOEMGP_10635 or NOEMGP_14205 or NOEMGP_15045 | -
rxn04751_c0: (3S)-3-hydroxyacyl-CoA hydro-lyase | H2O + 5-Carboxy-2-pentenoyl-CoA ⇌ H+ + (3S)-3-Hydroxyadipyl-CoA | cytosol | 4.2.1.17 | NOEMGP_10640 or NOEMGP_10675 or NOEMGP_14210 or NOEMGP_15035 | -
rxn06216_c0: (3S)-3-Hydroxyacyl-CoA hydro-lyase | (S)-3-Hydroxyacyl-CoA ⇌ H2O + trans-2-Enoyl-CoA | cytosol | 4.2.1.74 | NOEMGP_10640 or NOEMGP_10675 or NOEMGP_14210 or NOEMGP_15035 | -
rxn06347_c0: (3R)-3-Hydroxyacyl-CoA hydro-lyase | (R)-3-Hydroxyacyl-CoA ⇌ H2O + cis-2,3-Dehydroacyl-CoA | cytosol | 4.2.1.17 | NOEMGP_10640 or NOEMGP_10675 or NOEMGP_14210 or NOEMGP_15035 | -
rxn07679_c0: rxn07679 | 3-Hydroxy-OPC8-CoA ⇌ H2O + trans-2-Enoyl-OPC8-CoA | cytosol | 4.2.1.74 | NOEMGP_10640 or NOEMGP_10675 or NOEMGP_14210 or NOEMGP_15035 | -
rxn07683_c0: rxn07683 | 3-Hydroxy-OPC6-CoA ⇌ H2O + trans-2-Enoyl-OPC6-CoA | cytosol | 4.2.1.74 | NOEMGP_10640 or NOEMGP_10675 or NOEMGP_14210 or NOEMGP_15035 | -
rxn07687_c0: rxn07687 | 3-Hydroxy-OPC4-CoA ⇌ H2O + trans-2-Enoyl-OPC4-CoA | cytosol | 4.2.1.74 | NOEMGP_10640 or NOEMGP_10675 or NOEMGP_14210 or NOEMGP_15035 | -
rxn07882_c0: 3-hydroxy-5-methylhex-4-enoyl-CoA hydro-lyase | H2O + (2E)-5-Methylhexa-2,4-dienoyl-CoA ⇌ 3-Hydroxy-5-methylhex-4-enoyl-CoA | cytosol | 4.2.1.17 | NOEMGP_10640 or NOEMGP_10675 or NOEMGP_14210 or NOEMGP_15035 | -
rxn07883_c0: 3-hydroxy-5-methylhex-4-enoyl-CoA:NAD+ oxidoreductase | NAD + 3-Hydroxy-5-methylhex-4-enoyl-CoA ⇌ H+ + NADH + 5-Methyl-3-oxo-4-hexenoyl-CoA | cytosol | 1.1.1.35 | NOEMGP_10635 or NOEMGP_14205 or NOEMGP_15045 | -
rxn08413_c0: 3-hydroxyacyl-CoA dehydratase (3-hydroxyoctadecanoyl-CoA) | (S)-3-Hydroxyoctadecanoyl-CoA ⇌ H2O + (2E)-Octadecenoyl-CoA | cytosol | 4.2.1.17 | NOEMGP_10640 or NOEMGP_10675 or NOEMGP_14210 or NOEMGP_15035 | -
rxn08700_c0: 3-hydroxyacyl-CoA dehydrogenase (3-oxooctadecanoyl-CoA) | NAD + (S)-3-Hydroxyoctadecanoyl-CoA → H+ + NADH + 3-Oxostearoyl-CoA | cytosol | 1.1.1.35 | NOEMGP_10635 or NOEMGP_14205 or NOEMGP_15045 | -
rxn08767_c0: 3-ketoacyl-CoA thiolase | CoA + 3-Oxostearoyl-CoA → H+ + Acetyl-CoA + Palmitoyl-CoA | cytosol | 2.3.1.9, 2.3.1.16 | NOEMGP_10645 or NOEMGP_14215 or NOEMGP_15040 | -
rxn11152_c0: Enoyl-CoA hydratase | H2O + H+ + Methacrylyl-CoA ⇌ 3-Hydroxyisobutyryl-CoA | cytosol | 4.2.1.17 | NOEMGP_10640 or NOEMGP_10675 or NOEMGP_14210 or NOEMGP_15035 | -
rxn15510_c0: 3-Hydroxy-2-methylpropanoate:NAD+ oxidoreductase | NAD + (2R)-3-hydroxy-2-methylpropanoate ⇌ H+ + NADH + (2S)-2-methyl-3-oxopropanoate | cytosol | 1.1.1.35 | NOEMGP_10635 or NOEMGP_14205 or NOEMGP_15045 | -